One subsystem of 480.345 (emmamglass/Bacterial_Pathogens_GENRE_Database), a genome-scale metabolic model of Moraxella catarrhalis: 11 reactions and 6 genes.
The model file names no subsystems; reactions are grouped by the subsystem or pathway that their identifiers have in BiGG, VMH, KEGG or MetaCyc, so a group may be only a fragment of its pathway.
The model names genes by KEGG entries, such as sld:T261_0279. These are probably homologs, not this organism's own genes.

1. Aldehyde:NAD+ oxidoreductase, EC 1.2.1.3
   Perillaldehyde + H2O + NAD ⇌ Perillic acid + NADH + 2 H+  (cytosol)
   Genes: sld:T261_0279

2. 4-isopropenyl-7-methyloxepan-2-one lactonohydrolase, EC 3.1.1.83
   (4S,7R)-4-Isopropenyl-7-methyl-2-oxo-oxepanone + H2O → (3S)-6-Hydroxy-3-isopropenyl-heptanoate + H+  (cytosol)
   Genes: lmoi:VV02_16325

3. Monoterpene Epsilon-Lactone Hydrolase, EC 3.1.1.83
   (3S,6S)-6-Isopropenyl-3-methyl-2-oxo-oxepanone → (5S)-6-Hydroxy-5-isopropenyl-2-methylhexanoate  (cytosol)
   Genes: lmoi:VV02_16325

4. Monoterpene Epsilon-Lactone Hydrolase, EC 3.1.1.83
   (4R,7R)-4-Isopropenyl-7-methyl-2-oxo-oxepanone → (3R)-6-Hydroxy-3-isopropenyl-heptanoate  (cytosol)
   Genes: lmoi:VV02_16325

5. Isopropenylmethyloxepan-2-One Lactonohydrolase, EC 3.1.1.83
   (3S,6R)-6-Isopropenyl-3-methyl-2-oxo-oxepanone → (5R)-6-Hydroxy-5-isopropenyl-2-methylhexanoate  (cytosol)
   Genes: lmoi:VV02_16325

6. trans-2-Methyl-5-isopropylhexa-2,5-dienoyl-CoA hydro-lyase, EC 4.2.1.17
   trans-2-Methyl-5-isopropylhexa-2,5-dienoyl-CoA + H2O ⇌ 3-Hydroxy-2,6-dimethyl-5-methylene-heptanoyl-CoA  (cytosol)
   Genes: mct:MCR_0091 or smic:SmB9_22580 or ecog:FIV45_15430

7. cis-2-Methyl-5-isopropylhexa-2,5-dienoyl-CoA hydro-lyase, EC 4.2.1.17
   cis-2-Methyl-5-isopropylhexa-2,5-dienoyl-CoA + H2O ⇌ 3-Hydroxy-2,6-dimethyl-5-methylene-heptanoyl-CoA  (cytosol)
   Genes: mct:MCR_0091 or smic:SmB9_22580 or ecog:FIV45_15430

8. limonene,NADPH:oxygen oxidoreductase, EC 1.14.13.107
   (+)-Limonene + NADPH + O2 + H+ → Limonene oxide + H2O + NADP  (cytosol)
   Genes: cmb:CSW64_14700

9. (S)-limonene,NADH:oxygen oxidoreductase, EC 1.14.13.107
   Limonene + NADH + O2 + H+ → (4S)-Limonene-1,2-epoxide + H2O + NAD  (cytosol)
   Genes: cmb:CSW64_14700

10. Limonene 1,2-Monooxygenase, EC 1.14.13.107
   NADH + O2 + H+ + (+)-Limonene → H2O + NAD + Limonene oxide  (cytosol)
   Genes: cmb:CSW64_14700

11. (S)-limonene,NADPH:oxygen oxidoreductase, EC 1.14.13.107
   NADPH + O2 + H+ + Limonene → H2O + NADP + (4S)-Limonene-1,2-epoxide  (cytosol)
   Genes: cmb:CSW64_14700

Genes: sld:T261_0279, lmoi:VV02_16325, mct:MCR_0091, smic:SmB9_22580, ecog:FIV45_15430, cmb:CSW64_14700

Subsystem: Limonene and pinene degradation